# Cationic antimicrobial peptide (CAMP) resistance - Acetobacter pasteurianus IFO 3283-01-42C
KEGG pathway apw01503
Organism: Acetobacter pasteurianus IFO 3283-01-42C (Prokaryotes > Bacteria > Alphaproteobacteria > Acetobacter)
Genes are placed on KEGG's reference pathway by orthology. The organism may not use every step.
Class: Human Diseases > Drug resistance: antimicrobial

[Interactions and regulation (reference wiring, genes placed by orthology)]
  acrB binds acrB.
  acrB binds tolC/APA42C_15300 [tolC].
  APA42C_06600 [lpxA] activates KDO2-lipid A.

[Genes]
  APA42C_19860: N-acetylmuramoyl-L-alanine amidase [K01448; EC 3.5.1.28]
  degP (APA42C_07240): endopeptidase DegP/Do [K04771; EC 3.4.21.107]
  degP (APA42C_24860): endopeptidase DegP/Do [K04771; EC 3.4.21.107]
  htrA (APA42C_25660): endopeptidase DegP/Do [K04771; EC 3.4.21.107]
  acrB (APA42C_01400): multidrug efflux pump acriflavin resistance protein AcrB/AcrD/AcrF [K03585]
  acrB (APA42C_09210): multidrug efflux pump acriflavin resistance protein AcrB/AcrD/AcrF [K03585]
  acrB (APA42C_01410): multidrug efflux pump acriflavin resistance protein AcrB/AcrD/AcrF [K18138]
  acrB (APA42C_09200): multidrug efflux pump acriflavin resistance protein AcrB/AcrD/AcrF [K18138]
  tolC (APA42C_12430): secretion system type I outer membrane protein TolC [K12340]
  APA42C_15300: outer membrane efflux protein [K12340]
  APA42C_06600: acyl-[acyl-carrier-protein (ACP)]--UDP-N-acetylglucosamine O-acyltransferase [K00677; EC 2.3.1.129]
